SRR9275404.asm1 (Gibbons-Lab/2021_microbiome_course_data): Exchange and demand reactions
Organism: an organism or community that the file does not name
247 reactions.

Boundary reactions, cytosol, leaves the system: P-Cresol; S-Adenosyl-4-methylthio-2-oxobutanoate; Siroheme.
Boundary reactions, extracellular space, both ways: 1,5-Diaminopentane; 2,5-diketo-D-gluconate; 2-Aminoethylphosphonate; 2-Dehydro-D-gluconate; N 2 methyl 3 5 dinitrophenyl 4 methyl 3 5 dinitroaniline; 2 methylpropanoic acid; 2-Phosphoglycolate; N N bis 3 5 dinitrotolyl amine; 3 AMP; 3 CMP; 3-Methylbutanoic acid; 3 methylbutanoic acid; 3 UMP; 4-Aminobutanoate; 4-Amino-5-hydroxymethyl-2-methylpyrimidine; 4-Hydroxy-benzyl alcohol; 4-Hydroxybenzaldehyde; 4-Hydroxybenzoate; 4-Hydroxyphenylacetate; Trans 4 Hydroxy L proline; 4 Oxopentanoate; 5-Dehydro-D-gluconate; 5'-deoxyribose; L-alanine-D-glutamate-meso-2,6-diaminoheptanedioate; L-alanine-L-glutamate; Alpha L Arabinan; L-Cysteate; 3 hydroxyheptanoic acid; 3 Hydroxy 7 phenylheptanoic acid; 3 Hydroxy 6 phenylhexanoic acid; 3 Hydroxy 8 phenyloctanoic acid; 3 Hydroxy 5 phenylpentanoic acic; 3 Hydroxypentanoic acid; Acetate; Acetaldehyde; N-Acetyl-D-glucosamine; R Acetoin; Acetamide; Adenine; D-Alanine; L-Alanine; D-Alanyl-D-alanine; Alginate 5 units of D mannuronate completelly acetylated; N-Acetyl-D-glucosamine(anhydrous)N-Acetylmuramic acid; L-Arabinose; Alpha-L-Arabinan (3 subunits); L-Arginine; L-Asparagine; Arsenate; L-Aspartate; Biotin; Butyrate (n-C4:0); Benzoate; Calcium; L-Carnosine; Cellobiose; Choline; Choline sulfate; Citrate; Chloride; Carboxymycobactin T (R=8 carbon, final carbon is carboxyl group); CO2; Carbon monoxide; Co2+; L-Carnitine; Copper; L-Cysteine; 2,3-dihydroxybenzoate; Deoxyadenosine; Decanoate (n-C10:0); Deoxycytidine; Deoxyguanosine; 4,5-dihydroxy-2,3-pentanedione; Deoxyinosine; Deoxyribose; Deoxyuridine; 1-deoxy-D-xylulose; Enterochelin; Ethanolamine; Ethanol; Formaldehyde; Fe2+; Iron (Fe3+); Fe(III)dicitrate; 2-3-dihydroxybenzoylserine trimer-Fe-III; Ferrypyoverdine P putida KT2440 specific; Fe-enterobactin; Folate; Formate; D-Fructose; L-Fucose; Fumarate; Sn-Glycero-3-phosphoethanolamine; Beta D-Galactose; D-Galactose; D-Galactarate; D Galactarate; Galactomannan(n=4 repeat units mannose, alpha-1,4 man); Galactomannan(n=6 repeat units mannose, alpha-1,4 man); Galactitol; D-Galacturonate; Glycolaldehyde; D-Glucose; Glucomannan (n=4 repeat units, glc beta-1,4 man); Glucomannan (n=6 repeat units, glc beta-1,4 man); D-Glucarate; D-Glucuronate; L-Glutamine; L-Glutamate; Beta-1,3/1,4-glucan (Barley, n=4, Glc beta1->3,4 Glc); Beta-1,3/1,4-glucan (Barley, n=6, Glc beta1->3,4 Glc); Glycine; Glycine betaine; Glycerol; Glycolate; Guanosine; Oxidized glutathione; Reduced glutathione; Guanine; Hydrogen; Hydrogen peroxide; H2O; Hydrogen sulfide; H+; Hydroxylamine; Hexanesulfonate; L-Histidine; Heptanoate; Hexanoate (n-C6:0); Hypoxanthine; Isobutanol; L-Isoleucine; Indole 3 acetate; Indole; Myo-Inositol; Inosine; Iron bound extracellular staphyloferrin A; Iron bound extracellular staphyloferrin B; Potassium; D-Lactate; L-Lactate; Lactose; L-Leucine; Laminaribiose; L-Lysine; L-Lyxose; M-Xylene; D-Malate; L-Malate; Maltose.
Boundary reactions, extracellular space, both ways: Maltoheptaose; D-Mannose; Mannotetraose; Melibiose; Methanol; D-Methionine; L-Methionine; 1-O-methyl-Beta-D-glucuronate; L methionine R oxide; L Methionine S oxide; Magnesium; Manganese; Molybdate; Methanesulfonate; Nitrogen; Nicotinate; Nicotinamide; Ammonium; Nitrite; Nitrate; Nitric oxide; O2; Octadecenoate (n-C18:1); Octanoate (n-C8:0); Ornithine; Oxalate; P-methyltoluene; Phenylethyl alcohol; Phenethylamine; L-Phenylalanine; 7 Phenylheptanoic acid; 6 Phenylhexanoic acid; Protoheme; 8 Phenyloctanoic acid; 5 phenylvaleric acid; Phosphate; Pimelate; Propionate (n-C3:0); Diphosphate; 1-Propanol; L-Proline; L-Prolinylglycine; Pentanoate; Putrescine; Pyoverdine P putida specific; Pyruvate; Raffinose; D-Ribose; Riboflavin C17H20N4O6; L-Rhamnose; Sulfur; Salicylate; Salmochelin-S4; Salmochelin-S4-Fe-III; D-Sorbitol; Selenate; D-Serine; L-Serine; Siroheme; Selenite; Sulfite; Sulfate; Spermidine; Staphyloferrin A; Staphyloferrin B; Succinate; Sucrose; D-tartrate; Taurine; Thiamin; L-Threonine; Thymine; Thymidine; 2 4 6 Trinitrotoluene; Toluene; Trehalose; L-Tryptophan; Thiosulfate; L-Tyrosine; Undecaprenyl diphosphate; Undecaprenyl phosphate; Uracil; Urate; Urea; Uridine; L-Valine; Xanthine; Xanthosine; Xylotriose; D-Xylose; Xylan (4 backbone units, 1 glcur side chain); Xylan (8 backbone units, 2 glcur side chain); Xylobiose; Zinc.